# Cardiolipin Biosynthesis CL(18:1(9Z)/22:6(4Z,7Z,10Z,13Z,16Z,19Z)/22:5(4Z,7Z,10Z,13Z,16Z)/18:1(9Z)) (SMP0094718, PW095739)

Organism: Rattus norvegicus
Category: Metabolic

## Summary
Cardiolipin (CL) is an important component of the inner mitochondrial membrane where it constitutes about 20% of the total lipid composition. It is essential for the optimal function of numerous enzymes that are involved in mitochondrial energy metabolism (Wikipedia). Cardiolipin biosynthesis occurs mainly in the mitochondria, but there also exists an alternative synthesis route for CDP-diacylglycerol that takes place in the endoplasmic reticulum. This second route may supplement this pathway. All membrane-localized enzymes are coloured dark green in the image. First, dihydroxyacetone phosphate (or glycerone phosphate) from glycolysis is used by the cytosolic enzyme glycerol-3-phosphate dehydrogenase [NAD(+)] to synthesize sn-glycerol 3-phosphate. Second, the mitochondrial outer membrane enzyme glycerol-3-phosphate acyltransferase esterifies an acyl-group to the sn-1 position of sn-glycerol 3-phosphate to form 1-acyl-sn-glycerol 3-phosphate (lysophosphatidic acid or LPA). Third, the enzyme 1-acyl-sn-glycerol-3-phosphate acyltransferase converts LPA into phosphatidic acid (PA or 1,2-diacyl-sn-glycerol 3-phosphate) by esterifying an acyl-group to the sn-2 position of the glycerol backbone. PA is then transferred to the inner mitochondrial membrane to continue cardiolipin synthesis. Fourth, magnesium-dependent phosphatidate cytidylyltransferase catalyzes the conversion of PA into CDP-diacylglycerol. Fifth, CDP-diacylglycerol--glycerol-3-phosphate 3-phosphatidyltransferase synthesizes phosphatidylglycerophosphate (PGP). Sixth, phosphatidylglycerophosphatase and protein-tyrosine phosphatase dephosphorylates PGP to form phosphatidylglycerol (PG). Last, cardiolipin synthase catalyzes the synthesis of cardiolipin by transferring a phosphatidyl group from a second CDP-diacylglycerol to PG. It requires a divalent metal cation cofactor.

## Steps
1. NADH + Dihydroxyacetone phosphate + Hydrogen Ion => NAD + Glycerol 3-phosphate; catalyst: Glycerol-3-phosphate dehydrogenase [NAD(+)], cytoplasmic (Gpd1l)
2. Oleoyl-CoA + Glycerol 3-phosphate => Coenzyme A + LPA(18:1(9Z)/0:0); catalyst: Glycerol-3-phosphate acyltransferase 2, mitochondrial (Gpat2)
3. Docosahexaenoyl-CoA + LPA(18:1(9Z)/0:0) => Coenzyme A + PA(18:1(9Z)/22:6(4Z,7Z,10Z,13Z,16Z,19Z)); catalyst: 1-acylglycerol-3-phosphate O-acyltransferase 1
4. Transport: PA(18:1(9Z)/22:6(4Z,7Z,10Z,13Z,16Z,19Z)) [Mitochondrial Outer Membrane] => PA(18:1(9Z)/22:6(4Z,7Z,10Z,13Z,16Z,19Z)) [Mitochondrial Inner Membrane]
5. Cytidine triphosphate + PA(18:1(9Z)/22:6(4Z,7Z,10Z,13Z,16Z,19Z)) => CDP-DG(18:1(9Z)/22:6(4Z,7Z,10Z,13Z,16Z,19Z)) + Pyrophosphate; catalyst: Phosphatidate cytidylyltransferase (Cds2); EC 2.7.7.41
6. CDP-DG(18:1(9Z)/22:6(4Z,7Z,10Z,13Z,16Z,19Z)) + Glycerol 3-phosphate => Cytidine monophosphate + PGP(18:1(9Z)/22:6(4Z,7Z,10Z,13Z,16Z,19Z)); catalyst: CDP-diacylglycerol--glycerol-3-phosphate 3-phosphatidyltransferase (Pgs1); EC 2.7.8.5
7. Water + PGP(18:1(9Z)/22:6(4Z,7Z,10Z,13Z,16Z,19Z)) => PG(18:1(9Z)/22:6(4Z,7Z,10Z,13Z,16Z,19Z)) + Phosphate; catalyst: Phosphatidylglycerophosphatase and protein-tyrosine phosphatase 1 (Ptpmt1)
8. CDP-DG(22:5(4Z,7Z,10Z,13Z,16Z)/18:1(9Z)) + PG(18:1(9Z)/22:6(4Z,7Z,10Z,13Z,16Z,19Z)) => Cytidine monophosphate + CL(18:1(9Z)/22:6(4Z,7Z,10Z,13Z,16Z,19Z)/22:5(4Z,7Z,10Z,13Z,16Z)/18:1(9Z)); catalyst: Cardiolipin synthase (CMP-forming) (Crls1)

## Linked pathways
Glycolysis via Dihydroxyacetone phosphate

## Proteins
Phosphatidate cytidylyltransferase (Cds2, G3V8W2); Phosphatidylglycerophosphatase and protein-tyrosine phosphatase 1 (Ptpmt1, G3V7B6); CDP-diacylglycerol--glycerol-3-phosphate 3-phosphatidyltransferase (Pgs1, D4A5W8); Cardiolipin synthase (CMP-forming) (Crls1, Q5U2V5); Glycerol-3-phosphate dehydrogenase [NAD(+)] (Gpd1l, D3ZAP9); Glycerol-3-phosphate acyltransferase 2, mitochondrial (Gpat2, D3ZI76); 1-acylglycerol-3-phosphate O-acyltransferase 1

## Metabolites
CDP-DG(18:1(9Z)/22:6(4Z,7Z,10Z,13Z,16Z,19Z)); CDP-DG(22:5(4Z,7Z,10Z,13Z,16Z)/18:1(9Z)); CL(18:1(9Z)/22:6(4Z,7Z,10Z,13Z,16Z,19Z)/22:5(4Z,7Z,10Z,13Z,16Z)/18:1(9Z)); Coenzyme A; Cytidine monophosphate; Cytidine triphosphate; Dihydroxyacetone phosphate; Docosahexaenoyl-CoA; Glycerol 3-phosphate; Hydrogen Ion; LPA(18:1(9Z)/0:0); NAD; NADH; Oleoyl-CoA; PA(18:1(9Z)/22:6(4Z,7Z,10Z,13Z,16Z,19Z)); PG(18:1(9Z)/22:6(4Z,7Z,10Z,13Z,16Z,19Z)); PGP(18:1(9Z)/22:6(4Z,7Z,10Z,13Z,16Z,19Z)); Phosphate; Pyrophosphate; Water